Cardiolipin Biosynthesis CL(14:0/18:0/18:0/20:4(5Z,8Z,11Z,14Z)) (SMP0082999, PW084017)

Organism: Caenorhabditis elegans
Category: Metabolic

Summary
Cardiolipin (CL) is an important component of the inner mitochondrial membrane where it constitutes about 20% of the total lipid composition. It is essential for the optimal function of numerous enzymes that are involved in mitochondrial energy metabolism (Wikipedia). Cardiolipin biosynthesis occurs mainly in the mitochondria, but there also exists an alternative synthesis route for CDP-diacylglycerol that takes place in the endoplasmic reticulum. This second route may supplement this pathway. All membrane-localized enzymes are coloured dark green in the image. First, dihydroxyacetone phosphate (or glycerone phosphate) from glycolysis is used by the cytosolic enzyme glycerol-3-phosphate dehydrogenase [NAD(+)] to synthesize sn-glycerol 3-phosphate. Second, the mitochondrial outer membrane enzyme glycerol-3-phosphate acyltransferase esterifies an acyl-group to the sn-1 position of sn-glycerol 3-phosphate to form 1-acyl-sn-glycerol 3-phosphate (lysophosphatidic acid or LPA). Third, the enzyme 1-acyl-sn-glycerol-3-phosphate acyltransferase converts LPA into phosphatidic acid (PA or 1,2-diacyl-sn-glycerol 3-phosphate) by esterifying an acyl-group to the sn-2 position of the glycerol backbone. PA is then transferred to the inner mitochondrial membrane to continue cardiolipin synthesis. Fourth, magnesium-dependent phosphatidate cytidylyltransferase catalyzes the conversion of PA into CDP-diacylglycerol. Fifth, CDP-diacylglycerol--glycerol-3-phosphate 3-phosphatidyltransferase synthesizes phosphatidylglycerophosphate (PGP). Sixth, phosphatidylglycerophosphatase and protein-tyrosine phosphatase dephosphorylates PGP to form phosphatidylglycerol (PG). Last, cardiolipin synthase catalyzes the synthesis of cardiolipin by transferring a phosphatidyl group from a second CDP-diacylglycerol to PG.

Reactions
1. NADH + Dihydroxyacetone phosphate + Hydrogen Ion => NAD + Glycerol 3-phosphate; catalyst: Glycerol-3-phosphate dehydrogenase [NAD(+)], cytoplasmic (gpdh-2)
2. Tetradecanoyl-CoA + Glycerol 3-phosphate => Coenzyme A + LPA(14:0/0:0); catalyst: Probable glycerol-3-phosphate acyltransferase, mitochondrial (acl-6)
3. Stearoyl-CoA + LPA(14:0/0:0) => Coenzyme A + PA(14:0/18:0); catalyst: Putative 1-acyl-sn-glycerol-3-phosphate acyltransferase acl-1 (acl-1)
4. Transport: PA(14:0/18:0) [Mitochondrial Outer Membrane] => PA(14:0/18:0) [Mitochondrial Inner Membrane]
5. Cytidine triphosphate + PA(14:0/18:0) => CDP-DG(14:0/18:0) + Pyrophosphate; catalyst: Phosphatidate cytidylyltransferase (cdgs-1); EC 2.7.7.41
6. CDP-DG(14:0/18:0) + Glycerol 3-phosphate => Cytidine monophosphate + PGP(14:0/18:0); catalyst: CDP-diacylglycerol--glycerol-3-phosphate 3-phosphatidyltransferase (pgs-1); EC 2.7.8.5
7. Water + PGP(14:0/18:0) => PG(14:0/18:0) + Phosphate; catalyst: Uncharacterized protein (F13D11.3)
8. CDP-DG(18:0/20:4(5Z,8Z,11Z,14Z)) + PG(14:0/18:0) => Cytidine monophosphate + CL(14:0/18:0/18:0/20:4(5Z,8Z,11Z,14Z)); catalyst: Probable cardiolipin synthase (CMP-forming) (crls-1)

Linked pathways
Glycolysis via Dihydroxyacetone phosphate

Proteins
Probable glycerol-3-phosphate dehydrogenase 2 (gpdh-2, P34517); Probable cardiolipin synthase (CMP-forming) (crls-1, O01916); Uncharacterized protein (F13D11.3, Q19388); CDP-diacylglycerol--glycerol-3-phosphate 3-phosphatidyltransferase (pgs-1, Q9BL79); Phosphatidate cytidylyltransferase (cdgs-1, P53439); Putative 1-acyl-sn-glycerol-3-phosphate acyltransferase acl-1 (acl-1, Q93841); Probable glycerol-3-phosphate acyltransferase, mitochondrial (acl-6, Q22949)

Metabolites
CDP-DG(14:0/18:0); CDP-DG(18:0/20:4(5Z,8Z,11Z,14Z)); CL(14:0/18:0/18:0/20:4(5Z,8Z,11Z,14Z)); Coenzyme A; Cytidine monophosphate; Cytidine triphosphate; Dihydroxyacetone phosphate; Glycerol 3-phosphate; Hydrogen Ion; LPA(14:0/0:0); NAD; NADH; PA(14:0/18:0); PG(14:0/18:0); PGP(14:0/18:0); Phosphate; Pyrophosphate; Stearoyl-CoA; Tetradecanoyl-CoA; Water